# Ubiquinone and other terpenoid-quinone biosynthesis - Bradyrhizobium sp. ORS 285
KEGG pathway bro00130
Organism: Bradyrhizobium sp. ORS 285 (Prokaryotes > Bacteria > Alphaproteobacteria > Bradyrhizobium)
Genes are placed on KEGG's reference pathway by orthology. The organism may not use every step.
Class: Metabolism > Metabolism of cofactors and vitamins

## Ubiquinone biosynthesis, prokaryotes, chorismate (+ polyprenyl-PP) => ubiquinol (module M00117, partly present)
1. Chorismate <=> 4-Hydroxybenzoate. Reaction R01302. No gene is listed for this step.
2. 4-Hydroxybenzoate + all-trans-Polyprenyl diphosphate => 4-Hydroxy-3-polyprenylbenzoate. all-trans-Polyprenyl diphosphate + 4-Hydroxybenzoate <=> 4-Hydroxy-3-polyprenylbenzoate + Diphosphate (R05000, EC 2.5.1.39). Catalysed by 4-hydroxybenzoate polyprenyltransferase: ubiA (BRAD285_6074).
3. 4-Hydroxy-3-polyprenylbenzoate => 2-Polyprenylphenol. Reaction R04985. No gene is listed for this step.
4. 2-Polyprenylphenol => 2-Polyprenyl-6-hydroxyphenol. Reaction R08768. No gene is listed for this step.
5. 2-Polyprenyl-6-hydroxyphenol => 2-Polyprenyl-6-methoxyphenol. 2-Polyprenyl-6-hydroxyphenol + S-Adenosyl-L-methionine <=> 2-Polyprenyl-6-methoxyphenol + S-Adenosyl-L-homocysteine (R08769, EC 2.1.1.222). Catalysed by 2-polyprenyl-6-hydroxyphenyl methylase / 3-demethylubiquinone-9 3-methyltransferase: ubiG (BRAD285_0043), ubiG (BRAD285_6684).
6. 2-Polyprenyl-6-methoxyphenol => 2-Methoxy-6-all-trans-polyprenyl-1,4-benzoquinol. 2-Polyprenyl-6-methoxyphenol + Oxygen <=> 2-Methoxy-6-all-trans-polyprenyl-1,4-benzoquinol + H2O (R12658, EC 1.14.13.-). Catalysed by 2-octaprenyl-6-methoxyphenol hydroxylase: BRAD285_7336, putative FAD-dependent monoxygenase (BRAD285_3592).
7. 2-Methoxy-6-all-trans-polyprenyl-1,4-benzoquinol => 5-Methoxy-2-methyl-3-(all-trans-polyprenyl)benzene-1,4-diol. S-Adenosyl-L-methionine + 2-Methoxy-6-all-trans-polyprenyl-1,4-benzoquinol <=> S-Adenosyl-L-homocysteine + 5-Methoxy-2-methyl-3-(all-trans-polyprenyl)benzene-1,4-diol (R09737, EC 2.1.1.201). Catalysed by demethylmenaquinone methyltransferase / 2-methoxy-6-polyprenyl-1,4-benzoquinol methylase: ubiE (BRAD285_7595).
8. 5-Methoxy-2-methyl-3-(all-trans-polyprenyl)benzene-1,4-diol => 3-Demethylubiquinol. Reaction R12067. No gene is listed for this step.
9. 3-Demethylubiquinol => Ubiquinol. S-Adenosyl-L-methionine + 3-Demethylubiquinol <=> S-Adenosyl-L-homocysteine + Ubiquinol (R12657, EC 2.1.1.64). Catalysed by 2-polyprenyl-6-hydroxyphenyl methylase / 3-demethylubiquinone-9 3-methyltransferase: ubiG.

## Further reactions
  Demethylmenaquinol => Menaquinol. Demethylmenaquinol + S-Adenosyl-L-methionine <=> Menaquinol + S-Adenosyl-L-homocysteine (R09736, EC 2.1.1.163). Catalysed by demethylmenaquinone methyltransferase / 2-methoxy-6-polyprenyl-1,4-benzoquinol methylase: ubiE.
  Phylloquinone => Phylloquinol. Phylloquinone + NADH + H+ <=> Phylloquinol + NAD+ (R03816, EC 1.6.5.2). Catalysed by NAD(P)H dehydrogenase (quinone): BRAD285_1617; NAD(P)H dehydrogenase (quinone): wrbA (BRAD285_6119).
  Menaquinone => Menaquinol. Menaquinone + H+ + NADH <=> Menaquinol + NAD+ (R02964, EC 1.6.5.2). Catalysed by NAD(P)H dehydrogenase (quinone): BRAD285_1617; NAD(P)H dehydrogenase (quinone): wrbA.
  3-(4-Hydroxyphenyl)pyruvate => Homogentisate. 3-(4-Hydroxyphenyl)pyruvate + Oxygen <=> Homogentisate + CO2 (R02521, EC 1.13.11.27). Catalysed by 4-hydroxyphenylpyruvate dioxygenase: hpd (BRAD285_7099).
  4-Hydroxybenzoyl-CoA => 4-Hydroxybenzoate. 4-Hydroxybenzoyl-CoA + H2O <=> 4-Hydroxybenzoate + CoA (R01301, EC 3.1.2.23). Catalysed by 4-hydroxybenzoyl-CoA thioesterase: BRAD285_0461.
  2-Polyprenyl-6-methoxyphenol + Oxygen <=> 2-Polyprenyl-6-methoxy-1,4-benzoquinone + H2O (R08773, EC 1.14.13.-). Catalysed by 2-octaprenyl-6-methoxyphenol hydroxylase: BRAD285_7336, putative FAD-dependent monoxygenase.
  2-Polyprenyl-6-methoxy-1,4-benzoquinone + S-Adenosyl-L-methionine <=> 2-Polyprenyl-3-methyl-6-methoxy-1,4-benzoquinone + S-Adenosyl-L-homocysteine (R08774). Catalysed by demethylmenaquinone methyltransferase / 2-methoxy-6-polyprenyl-1,4-benzoquinol methylase: ubiE.
